model_Lplantarum_diamond_sampler (BioSystemsUM/merlinv4_paper): Tryptophan metabolism
Organism: Lactiplantibacillus plantarum WCFS1
4 reactions and 3 genes.

1. Indole-3-acetaldehyde + NAD+ + H2O <=> Indole-3-acetate + NADH + H+, EC 1.2.1.3
   Indole-3-acetaldehyde + H2O + NAD+ <=> H+ + NADH + Indole-3-acetate  (inside)
   Genes: lp_2873

2. 5-Hydroxyindoleacetaldehyde + NAD+ + H2O <=> 5-Hydroxyindoleacetate + H+ + NADH, EC 1.2.1.3
   H2O + NAD+ + 5-Hydroxyindoleacetaldehyde <=> 5-Hydroxyindoleacetate + H+ + NADH  (inside)
   Genes: lp_2873

3. 2-Oxoadipate + CoA + NAD+ <=> Glutaryl-CoA + CO2 + NADH + H+, EC 1.2.4.2, 2.3.1.61, 1.8.1.4
   NAD+ + 2-Oxoadipate + CoA <=> H+ + NADH + Glutaryl-CoA + CO2  (inside)
   Genes: lp_2151

4. 2 3-Hydroxyanthranilate + 4 Oxygen <=> Cinnavalininate + 2 Superoxide + 2 Hydrogen peroxide + 2 H+, EC 1.11.1.21, 1.11.1.6
   4 Oxygen + 2 3-Hydroxyanthranilate <=> 2 H+ + 2 Superoxide + Cinnavalininate + 2 Hydrogen peroxide  (inside)
   Genes: lp_3578